A KEGG organism pathway
Organism: Burkholderia mallei BMQ (Prokaryotes > Bacteria > Betaproteobacteria > Burkholderia)
Projected from a reference pathway through KEGG orthologs, so not all of it need apply to this organism.

## Reactions
L-Glutamate <=> Ammonia + 2-Oxoglutarate. L-Glutamate + NAD+ + H2O <=> 2-Oxoglutarate + Ammonia + NADH + H+ (R00243, EC 1.4.1.3). Catalysed by glutamate dehydrogenase (NAD(P)+): DM76_615.
L-Glutamate <=> Ammonia + 2-Oxoglutarate. L-Glutamate + NADP+ + H2O <=> 2-Oxoglutarate + Ammonia + NADPH + H+ (R00248, EC 1.4.1.13, 1.4.1.3). Catalysed by glutamate dehydrogenase (NAD(P)+): DM76_615; glutamate synthase (NADPH) large chain: DM76_1228; glutamate synthase (NADPH) small chain: gltD (DM76_1227).
L-Glutamine + 2-Oxoglutarate => L-Glutamate. 2 L-Glutamate + NADP+ <=> L-Glutamine + 2-Oxoglutarate + NADPH + H+ (R00114, EC 1.4.1.13). Catalysed by glutamate synthase (NADPH) large chain: DM76_1228; glutamate synthase (NADPH) small chain: gltD.
L-Glutamate => L-Glutamine. ATP + L-Glutamate + Ammonia <=> ADP + Orthophosphate + L-Glutamine (R00253, EC 6.3.1.2). Catalysed by glutamine synthetase: DM76_1994, glnA (DM76_2193).
L-Glutamine => Ammonia + L-Glutamate. L-Glutamine + H2O <=> L-Glutamate + Ammonia (R00256, EC 3.5.1.2, 6.3.5.5). Catalysed by glutaminase: glsA (DM76_3298); carbamoyl-phosphate synthase large subunit: carB (DM76_2727); carbamoyl-phosphate synthase small subunit: carA (DM76_2725).
L-Glutamine => Carbamoyl phosphate. 2 ATP + L-Glutamine + HCO3- + H2O <=> 2 ADP + Orthophosphate + L-Glutamate + Carbamoyl phosphate (R00575, EC 6.3.5.5). Catalysed by carbamoyl-phosphate synthase large subunit: carB; carbamoyl-phosphate synthase small subunit: carA.
L-Glutamine => D-Glucosamine 6-phosphate. L-Glutamine + D-Fructose 6-phosphate <=> L-Glutamate + D-Glucosamine 6-phosphate (R00768, EC 2.6.1.16). Catalysed by glutamine---fructose-6-phosphate transaminase (isomerizing): DM76_1002, glmS (DM76_555), glmS (DM76_2683).
L-Glutamine => 5-Phosphoribosylamine. 5-Phosphoribosylamine + Diphosphate + L-Glutamate <=> L-Glutamine + 5-Phospho-alpha-D-ribose 1-diphosphate + H2O (R01072, EC 2.4.2.14). Catalysed by amidophosphoribosyltransferase: purF (DM76_3989).
(S)-1-Pyrroline-5-carboxylate <=> L-Glutamate. (S)-1-Pyrroline-5-carboxylate + NAD+ + 2 H2O <=> L-Glutamate + NADH + H+ (R00707, EC 1.2.1.88). Catalysed by RHH-type transcriptional regulator, proline utilization regulon repressor / proline dehydrogenase / delta 1-pyrroline-5-carboxylate dehydrogenase: DM76_974.
(S)-1-Pyrroline-5-carboxylate <=> L-Glutamate. (S)-1-Pyrroline-5-carboxylate + NADP+ + 2 H2O <=> L-Glutamate + NADPH + H+ (R00708, EC 1.2.1.88). Catalysed by RHH-type transcriptional regulator, proline utilization regulon repressor / proline dehydrogenase / delta 1-pyrroline-5-carboxylate dehydrogenase: DM76_974.
L-Alanine <=> Pyruvate. L-Alanine + 2-Oxoglutarate <=> Pyruvate + L-Glutamate (R00258, EC 2.6.1.2). Catalysed by alanine-synthesizing transaminase: DM76_3.
L-Aspartate => Oxaloacetate. L-Aspartate + H2O + Oxygen <=> Oxaloacetate + Ammonia + Hydrogen peroxide (R00357, EC 1.4.3.16). Catalysed by L-aspartate oxidase: nadB (DM76_340).
L-Asparagine => L-Aspartate. L-Asparagine + H2O <=> L-Aspartate + Ammonia (R00485, EC 3.5.1.1). Catalysed by L-asparaginase: ansA (DM76_30); L-asparaginase / beta-aspartyl-peptidase: iaaA (DM76_3474).
L-Aspartate <=> L-Asparagine. ATP + L-Aspartate + L-Glutamine + H2O <=> AMP + Diphosphate + L-Asparagine + L-Glutamate (R00578, EC 6.3.5.4). Catalysed by asparagine synthase (glutamine-hydrolysing): asnB (DM76_4563), asnB (DM76_3343), asnB (DM76_1613).
L-Aspartate => N6-(1,2-Dicarboxyethyl)-AMP. GTP + IMP + L-Aspartate <=> GDP + Orthophosphate + N6-(1,2-Dicarboxyethyl)-AMP (R01135, EC 6.3.4.4). Catalysed by adenylosuccinate synthase: purA (DM76_3164).
N6-(1,2-Dicarboxyethyl)-AMP => Fumarate. N6-(1,2-Dicarboxyethyl)-AMP <=> Fumarate + AMP (R01083, EC 4.3.2.2). Catalysed by adenylosuccinate lyase: purB (DM76_618).
L-Aspartate => N-Carbamoyl-L-aspartate. Carbamoyl phosphate + L-Aspartate <=> Orthophosphate + N-Carbamoyl-L-aspartate (R01397, EC 2.1.3.2). Catalysed by aspartate carbamoyltransferase catalytic subunit: pyrB (DM76_2434).
L-Aspartate => N-(L-Arginino)succinate. ATP + L-Citrulline + L-Aspartate <=> AMP + Diphosphate + N-(L-Arginino)succinate (R01954, EC 6.3.4.5). Catalysed by argininosuccinate synthase: argG (DM76_541).
N-(L-Arginino)succinate => Fumarate. N-(L-Arginino)succinate <=> Fumarate + L-Arginine (R01086, EC 4.3.2.1). Catalysed by argininosuccinate lyase: argH (DM76_2051), DM76_243.

The pathway described above: Alanine, aspartate and glutamate metabolism - Burkholderia mallei BMQ
KEGG pathway bmaq00250
Class: Metabolism > Amino acid metabolism
